AGORA2 Escherichia coli PA34: Pyrimidine synthesis
Organism: Escherichia coli PA34
23 reactions and 17 genes.

reaction | equation | compartment | EC | gene rule | PMID
CBPS: Carbamoyl-Phosphate Synthase (Glutamine-Hydrolysing) | 2 ATP + L-glutamine + Water + Bicarbonate => 2 ADP + Carbamoyl phosphate + L-glutamate + 2 proton + hydrogenphosphate | cytosol | 6.3.5.5 | 1005505.3.156_4.peg or 1005505.3.157_1.peg | -
ASPCT: aspartate carbamoyltransferase | L-aspartate + Carbamoyl phosphate => N-Carbamoyl-L-aspartate + proton + hydrogenphosphate | cytosol | 2.1.3.2 | 1005505.3.5331_5.peg | -
DHORTS: Dihydroorotase | (S)-dihydroorotate + Water <=> N-Carbamoyl-L-aspartate + proton | cytosol | 3.5.2.3 | 1005505.3.1521_6.peg | -
CTPS2: CTP Synthase (Glutamine) | ATP + L-glutamine + Water + UTP => ADP + CTP + L-glutamate + 2 proton + hydrogenphosphate | cytosol | 6.3.4.2 | 1005505.3.3673_19.peg | -
DHORD2: dihydoorotic acid dehydrogenase (quinone8) | (S)-dihydroorotate + Ubiquinone-8 => Orotate + Ubiquinol-8 | cytosol | 1.3.5.2 | 1005505.3.1208_12.peg | -
OROTPT: Orotidine-5-phosphate pyrophosphate phosphoribosyltransferase | Orotate + 5-Phospho-alpha-D-ribose 1-diphosphate => Orotidine 5-phosphate + Diphosphate | cytosol | 2.4.2.10 | 1005505.3.4613_13.peg | -
OMPDC: Orotidine-5-Phosphate Decarboxylase | proton + Orotidine 5-phosphate => Carbon dioxide + UMP | cytosol | 4.1.1.23 | 1005505.3.1901_14.peg | -
DHORD5: dihydroorotic acid (menaquinone-8) | (S)-dihydroorotate + Menaquinone 8 => Menaquinol 8 + Orotate | cytosol | 1.3.5.2 | 1005505.3.1208_12.peg | -
URIK1: Uridine Kinase (ATP:Uridine) | ATP + Uridine => ADP + proton + UMP | cytosol | 2.7.1.213, 2.7.1.48 | BD44_RS11800 | -
URIK10: cytidine kinase (dCTP:Cytidine) | Cytidine + dCTP => CMP + dCDP + proton | cytosol | 2.7.1.48 | BD44_RS11800 | -
URIK11: cytidine kinase (dUTP:Cytidine) | Cytidine + dUTP => CMP + dUDP + proton | cytosol | 2.7.1.48 | BD44_RS11800 | -
URIK12: cytidine kinase (dATP:Cytidine) | Cytidine + dATP => CMP + dADP + proton | cytosol | 2.7.1.48 | BD44_RS11800 | -
URIK13: cytidine kinase (dGTP:Cytidine) | Cytidine + dGTP => CMP + dGDP + proton | cytosol | 2.7.1.48 | BD44_RS11800 | -
URIK14: cytidine kinase (dTTP:Cytidine) | Cytidine + dTTP => CMP + dTDP + proton | cytosol | 2.7.1.48 | BD44_RS11800 | -
URIK2: uridine kinase (GTP:Uridine) | GTP + Uridine => GDP + proton + UMP | cytosol | 2.7.1.48 | BD44_RS11800 | -
URIK3: uridine kinase (ITP:Uridine) | ITP(3-) + Uridine => proton + IDP(3-) + UMP | cytosol | 2.7.1.48 | BD44_RS11800 | -
URIK4: uridine kinase (UTP:Uridine) | Uridine + UTP => proton + UDP + UMP | cytosol | 2.7.1.48 | BD44_RS11800 | -
URIK5: uridine kinase (dCTP:Uridine) | dCTP + Uridine => dCDP + proton + UMP | cytosol | 2.7.1.48 | BD44_RS11800 | -
URIK6: uridine kinase (dUTP:Uridine) | dUTP + Uridine => dUDP + proton + UMP | cytosol | 2.7.1.48 | BD44_RS11800 | -
URIK7: uridine kinase (dATP:Uridine) | dATP + Uridine => dADP + proton + UMP | cytosol | 2.7.1.48 | BD44_RS11800 | -
URIK8: uridine kinase (dGTP:Uridine) | dGTP + Uridine => dGDP + proton + UMP | cytosol | 2.7.1.48 | BD44_RS11800 | -
URIK9: uridine kinase (dTTP:Uridine) | dTTP + Uridine => dTDP + proton + UMP | cytosol | 2.7.1.48 | BD44_RS11800 | -
YUMPS: yUMP synthetase | alpha-D-Ribose 5-phosphate + uracil <=> Water + Pseudouridine 5-phosphate | cytosol | 4.2.1.70 | (BD44_RS06025 and BD44_RS10250) or (BD44_RS08755 and BD44_RS16090 and BD44_RS23975 and BD44_RS10875 and BD44_RS17820 and BD44_RS17330) | -

Genes: 1005505.3.5331_5.peg, 1005505.3.156_4.peg, 1005505.3.157_1.peg, 1005505.3.3673_19.peg, 1005505.3.1208_12.peg, 1005505.3.1521_6.peg, 1005505.3.1901_14.peg, 1005505.3.4613_13.peg, BD44_RS11800, BD44_RS06025, BD44_RS10250, BD44_RS08755, BD44_RS16090, BD44_RS23975, BD44_RS10875, BD44_RS17820, BD44_RS17330